A KEGG organism pathway
Organism: Xylella taiwanensis (Prokaryotes > Bacteria > other Gammaproteobacteria > Xylella)
Projected from a reference pathway through KEGG orthologs, so not all of it need apply to this organism.

Reaction sequence 1
1. Acetyl-[acyl-carrier protein] + Malonyl-[acyl-carrier protein] => Acetoacetyl-[acp]. Acetyl-[acyl-carrier protein] + Malonyl-[acyl-carrier protein] <=> Acetoacetyl-[acp] + CO2 + Acyl-carrier protein (R04355, EC 2.3.1.179, 2.3.1.41). Catalysed by 3-oxoacyl-[acyl-carrier-protein] synthase I: AB672_05480; 3-oxoacyl-[acyl-carrier-protein] synthase II: AB672_04075.
2. Acetoacetyl-[acp] => (3R)-3-Hydroxybutanoyl-[acyl-carrier protein]. (3R)-3-Hydroxybutanoyl-[acyl-carrier protein] + NADP+ <=> Acetoacetyl-[acp] + NADPH + H+ (R04533, EC 1.1.1.100). Catalysed by 3-oxoacyl-[acyl-carrier protein] reductase: fabG (AB672_00790), AB672_01440, fabG (AB672_04065).
3. (3R)-3-Hydroxybutanoyl-[acyl-carrier protein] => But-2-enoyl-[acyl-carrier protein]. (3R)-3-Hydroxybutanoyl-[acyl-carrier protein] <=> But-2-enoyl-[acyl-carrier protein] + H2O (R04428, EC 4.2.1.59). Catalysed by 3-hydroxyacyl-[acyl-carrier protein] dehydratase / trans-2-decenoyl-[acyl-carrier protein] isomerase: AB672_09000; 3-hydroxyacyl-[acyl-carrier-protein] dehydratase: AB672_02080, AB672_11585.
4. But-2-enoyl-[acyl-carrier protein] => Butyryl-[acp]. Butyryl-[acp] + NAD+ <=> But-2-enoyl-[acyl-carrier protein] + NADH + H+ (R04429, EC 1.3.1.9). Catalysed by enoyl-[acyl-carrier protein] reductase / trans-2-enoyl-CoA reductase (NAD+): AB672_06030.
5. Butyryl-[acp] + Malonyl-[acyl-carrier protein] => 3-Oxohexanoyl-[acp]. Butyryl-[acp] + Malonyl-[acyl-carrier protein] <=> 3-Oxohexanoyl-[acp] + CO2 + Acyl-carrier protein (R04952, EC 2.3.1.179, 2.3.1.41). Catalysed by 3-oxoacyl-[acyl-carrier-protein] synthase I: AB672_05480; 3-oxoacyl-[acyl-carrier-protein] synthase II: AB672_04075.
6. 3-Oxohexanoyl-[acp] => (3R)-3-Hydroxyhexanoyl-[acyl-carrier protein]. (3R)-3-Hydroxyhexanoyl-[acyl-carrier protein] + NADP+ <=> 3-Oxohexanoyl-[acp] + NADPH + H+ (R04953, EC 1.1.1.100). Catalysed by 3-oxoacyl-[acyl-carrier protein] reductase: fabG, AB672_01440.
7. (3R)-3-Hydroxyhexanoyl-[acyl-carrier protein] => trans-Hex-2-enoyl-[acp]. (3R)-3-Hydroxyhexanoyl-[acyl-carrier protein] <=> trans-Hex-2-enoyl-[acp] + H2O (R04954, EC 4.2.1.59). Catalysed by 3-hydroxyacyl-[acyl-carrier protein] dehydratase / trans-2-decenoyl-[acyl-carrier protein] isomerase: AB672_09000; 3-hydroxyacyl-[acyl-carrier-protein] dehydratase: AB672_02080, AB672_11585.
8. trans-Hex-2-enoyl-[acp] => Hexanoyl-[acp]. Hexanoyl-[acp] + NAD+ <=> trans-Hex-2-enoyl-[acp] + NADH + H+ (R04955, EC 1.3.1.9). Catalysed by enoyl-[acyl-carrier protein] reductase / trans-2-enoyl-CoA reductase (NAD+): AB672_06030.
9. Hexanoyl-[acp] + Malonyl-[acyl-carrier protein] => 3-Oxooctanoyl-[acp]. Hexanoyl-[acp] + Malonyl-[acyl-carrier protein] <=> 3-Oxooctanoyl-[acp] + CO2 + Acyl-carrier protein (R04957, EC 2.3.1.179, 2.3.1.41). Catalysed by 3-oxoacyl-[acyl-carrier-protein] synthase I: AB672_05480; 3-oxoacyl-[acyl-carrier-protein] synthase II: AB672_04075.
10. 3-Oxooctanoyl-[acp] => (3R)-3-Hydroxyoctanoyl-[acyl-carrier protein]. (3R)-3-Hydroxyoctanoyl-[acyl-carrier protein] + NADP+ <=> 3-Oxooctanoyl-[acp] + NADPH + H+ (R04536, EC 1.1.1.100). Catalysed by 3-oxoacyl-[acyl-carrier protein] reductase: fabG, AB672_01440.
11. (3R)-3-Hydroxyoctanoyl-[acyl-carrier protein] => trans-Oct-2-enoyl-[acp]. (3R)-3-Hydroxyoctanoyl-[acyl-carrier protein] <=> trans-Oct-2-enoyl-[acp] + H2O (R04537, EC 4.2.1.59). Catalysed by 3-hydroxyacyl-[acyl-carrier protein] dehydratase / trans-2-decenoyl-[acyl-carrier protein] isomerase: AB672_09000; 3-hydroxyacyl-[acyl-carrier-protein] dehydratase: AB672_02080, AB672_11585.
12. trans-Oct-2-enoyl-[acp] => Octanoyl-[acp]. Octanoyl-[acp] + NAD+ <=> trans-Oct-2-enoyl-[acp] + NADH + H+ (R04958, EC 1.3.1.9). Catalysed by enoyl-[acyl-carrier protein] reductase / trans-2-enoyl-CoA reductase (NAD+): AB672_06030.
13. Octanoyl-[acp] + Malonyl-[acyl-carrier protein] => 3-Oxodecanoyl-[acp]. Octanoyl-[acp] + Malonyl-[acyl-carrier protein] <=> 3-Oxodecanoyl-[acp] + CO2 + Acyl-carrier protein (R04960, EC 2.3.1.179, 2.3.1.41). Catalysed by 3-oxoacyl-[acyl-carrier-protein] synthase I: AB672_05480; 3-oxoacyl-[acyl-carrier-protein] synthase II: AB672_04075.
14. 3-Oxodecanoyl-[acp] => (3R)-3-Hydroxydecanoyl-[acyl-carrier protein]. (3R)-3-Hydroxydecanoyl-[acyl-carrier protein] + NADP+ <=> 3-Oxodecanoyl-[acp] + NADPH (R04534, EC 1.1.1.100). Catalysed by 3-oxoacyl-[acyl-carrier protein] reductase: fabG, AB672_01440.
15. (3R)-3-Hydroxydecanoyl-[acyl-carrier protein] => trans-Dec-2-enoyl-[acp]. (3R)-3-Hydroxydecanoyl-[acyl-carrier protein] <=> trans-Dec-2-enoyl-[acp] + H2O (R04535, EC 4.2.1.59). Catalysed by 3-hydroxyacyl-[acyl-carrier protein] dehydratase / trans-2-decenoyl-[acyl-carrier protein] isomerase: AB672_09000; 3-hydroxyacyl-[acyl-carrier-protein] dehydratase: AB672_02080, AB672_11585.
16. trans-Dec-2-enoyl-[acp] => Decanoyl-[acp]. Decanoyl-[acp] + NAD+ <=> trans-Dec-2-enoyl-[acp] + NADH + H+ (R04961, EC 1.3.1.9). Catalysed by enoyl-[acyl-carrier protein] reductase / trans-2-enoyl-CoA reductase (NAD+): AB672_06030.
17. Decanoyl-[acp] + Malonyl-[acyl-carrier protein] => 3-Oxododecanoyl-[acp]. Decanoyl-[acp] + Malonyl-[acyl-carrier protein] <=> 3-Oxododecanoyl-[acp] + CO2 + Acyl-carrier protein (R04963, EC 2.3.1.179, 2.3.1.41). Catalysed by 3-oxoacyl-[acyl-carrier-protein] synthase I: AB672_05480; 3-oxoacyl-[acyl-carrier-protein] synthase II: AB672_04075.
18. 3-Oxododecanoyl-[acp] => (3R)-3-Hydroxydodecanoyl-[acyl-carrier protein]. (3R)-3-Hydroxydodecanoyl-[acyl-carrier protein] + NADP+ <=> 3-Oxododecanoyl-[acp] + NADPH + H+ (R04964, EC 1.1.1.100). Catalysed by 3-oxoacyl-[acyl-carrier protein] reductase: fabG, AB672_01440.
19. (3R)-3-Hydroxydodecanoyl-[acyl-carrier protein] => trans-Dodec-2-enoyl-[acp]. (3R)-3-Hydroxydodecanoyl-[acyl-carrier protein] <=> trans-Dodec-2-enoyl-[acp] + H2O (R04965, EC 4.2.1.59). Catalysed by 3-hydroxyacyl-[acyl-carrier protein] dehydratase / trans-2-decenoyl-[acyl-carrier protein] isomerase: AB672_09000; 3-hydroxyacyl-[acyl-carrier-protein] dehydratase: AB672_02080, AB672_11585.
20. trans-Dodec-2-enoyl-[acp] => Dodecanoyl-[acyl-carrier protein]. Dodecanoyl-[acyl-carrier protein] + NAD+ <=> trans-Dodec-2-enoyl-[acp] + NADH + H+ (R04724, EC 1.3.1.9). Catalysed by enoyl-[acyl-carrier protein] reductase / trans-2-enoyl-CoA reductase (NAD+): AB672_06030.
21. Dodecanoyl-[acyl-carrier protein] + Malonyl-[acyl-carrier protein] => 3-Oxotetradecanoyl-[acp]. Dodecanoyl-[acyl-carrier protein] + Malonyl-[acyl-carrier protein] <=> 3-Oxotetradecanoyl-[acp] + CO2 + Acyl-carrier protein (R04726, EC 2.3.1.179, 2.3.1.41). Catalysed by 3-oxoacyl-[acyl-carrier-protein] synthase I: AB672_05480; 3-oxoacyl-[acyl-carrier-protein] synthase II: AB672_04075.
22. 3-Oxotetradecanoyl-[acp] => (3R)-3-Hydroxytetradecanoyl-[acyl-carrier protein]. (3R)-3-Hydroxytetradecanoyl-[acyl-carrier protein] + NADP+ <=> 3-Oxotetradecanoyl-[acp] + NADPH + H+ (R04566, EC 1.1.1.100). Catalysed by 3-oxoacyl-[acyl-carrier protein] reductase: fabG, AB672_01440.
23. (3R)-3-Hydroxytetradecanoyl-[acyl-carrier protein] => trans-Tetradec-2-enoyl-[acp]. (3R)-3-Hydroxytetradecanoyl-[acyl-carrier protein] <=> trans-Tetradec-2-enoyl-[acp] + H2O (R04568, EC 4.2.1.59). Catalysed by 3-hydroxyacyl-[acyl-carrier protein] dehydratase / trans-2-decenoyl-[acyl-carrier protein] isomerase: AB672_09000; 3-hydroxyacyl-[acyl-carrier-protein] dehydratase: AB672_02080, AB672_11585.
24. trans-Tetradec-2-enoyl-[acp] => Tetradecanoyl-[acp]. Tetradecanoyl-[acp] + NAD+ <=> trans-Tetradec-2-enoyl-[acp] + NADH + H+ (R04966, EC 1.3.1.9). Catalysed by enoyl-[acyl-carrier protein] reductase / trans-2-enoyl-CoA reductase (NAD+): AB672_06030.
25. Tetradecanoyl-[acp] + Malonyl-[acyl-carrier protein] => 3-Oxohexadecanoyl-[acp]. Tetradecanoyl-[acp] + Malonyl-[acyl-carrier protein] <=> 3-Oxohexadecanoyl-[acp] + CO2 + Acyl-carrier protein (R04968, EC 2.3.1.179, 2.3.1.41). Catalysed by 3-oxoacyl-[acyl-carrier-protein] synthase I: AB672_05480; 3-oxoacyl-[acyl-carrier-protein] synthase II: AB672_04075.
26. 3-Oxohexadecanoyl-[acp] => (3R)-3-Hydroxypalmitoyl-[acyl-carrier protein]. (3R)-3-Hydroxypalmitoyl-[acyl-carrier protein] + NADP+ <=> 3-Oxohexadecanoyl-[acp] + NADPH + H+ (R04543, EC 1.1.1.100). Catalysed by 3-oxoacyl-[acyl-carrier protein] reductase: fabG, AB672_01440.
27. (3R)-3-Hydroxypalmitoyl-[acyl-carrier protein] => trans-Hexadec-2-enoyl-[acp]. (3R)-3-Hydroxypalmitoyl-[acyl-carrier protein] <=> trans-Hexadec-2-enoyl-[acp] + H2O (R04544, EC 4.2.1.59). Catalysed by 3-hydroxyacyl-[acyl-carrier protein] dehydratase / trans-2-decenoyl-[acyl-carrier protein] isomerase: AB672_09000; 3-hydroxyacyl-[acyl-carrier-protein] dehydratase: AB672_02080, AB672_11585.
28. trans-Hexadec-2-enoyl-[acp] => Hexadecanoyl-[acp]. Hexadecanoyl-[acp] + NAD+ <=> trans-Hexadec-2-enoyl-[acp] + NADH + H+ (R04969, EC 1.3.1.9). Catalysed by enoyl-[acyl-carrier protein] reductase / trans-2-enoyl-CoA reductase (NAD+): AB672_06030.

Reaction sequence 2 (genes listed for only part of it)
1. Acetyl-CoA => Malonyl-CoA. ATP + Acetyl-CoA + HCO3- <=> ADP + Orthophosphate + Malonyl-CoA (R00742, EC 6.4.1.2). Catalysed by acetyl-CoA carboxylase, biotin carboxylase subunit: AB672_00190; acetyl-CoA carboxylase carboxyl transferase subunit alpha: AB672_00920; acetyl-CoA carboxylase carboxyl transferase subunit beta: AB672_08145; acetyl-CoA carboxylase biotin carboxyl carrier protein: AB672_00185.
2. Malonyl-CoA => Malonyl-[acyl-carrier protein]. Malonyl-CoA + Acyl-carrier protein <=> CoA + Malonyl-[acyl-carrier protein] (R01626, EC 2.3.1.39). Catalysed by [acyl-carrier-protein] S-malonyltransferase: AB672_04060.
3. From the substrate of step 1: Acetyl-CoA => Acetyl-[acyl-carrier protein]. Reaction R01624. No gene is listed for this step.
4. Acetyl-[acyl-carrier protein] + Malonyl-[acyl-carrier protein] => Acetoacetyl-[acp]. Reaction R04355 (AB672_05480, AB672_04075), as in step 1 of reaction sequence 1.
- Alternative to steps 3-4: Acetyl-CoA + Malonyl-[acyl-carrier protein] => Acetoacetyl-[acp]. Acetyl-CoA + Malonyl-[acyl-carrier protein] <=> Acetoacetyl-[acp] + CoA + CO2 (R10707, EC 2.3.1.180). Catalysed by 3-oxoacyl-[acyl-carrier-protein] synthase III: AB672_05920.

Further reactions
- Hexadecanoic acid => Palmitoyl-CoA. ATP + Hexadecanoic acid + CoA <=> AMP + Palmitoyl-CoA + Diphosphate (R01280, EC 6.2.1.3). Catalysed by long-chain-fatty-acid---CoA ligase: AB672_01360.
- Hexadecanoyl-[acp] => 3-Oxostearoyl-[acp]. Hexadecanoyl-[acp] + Malonyl-[acyl-carrier protein] <=> 3-Oxostearoyl-[acp] + Acyl-carrier protein + CO2 (R07762, EC 2.3.1.179, 2.3.1.41). Catalysed by 3-oxoacyl-[acyl-carrier-protein] synthase I: AB672_05480; 3-oxoacyl-[acyl-carrier-protein] synthase II: AB672_04075.
- 3-Oxostearoyl-[acp] => (3R)-3-Hydroxyoctadecanoyl-[acyl-carrier protein]. 3-Oxostearoyl-[acp] + NADPH + H+ <=> (3R)-3-Hydroxyoctadecanoyl-[acyl-carrier protein] + NADP+ (R07763, EC 1.1.1.100). Catalysed by 3-oxoacyl-[acyl-carrier protein] reductase: fabG, AB672_01440.
- (3R)-3-Hydroxyoctadecanoyl-[acyl-carrier protein] => (2E)-Octadecenoyl-[acp]. (3R)-3-Hydroxyoctadecanoyl-[acyl-carrier protein] <=> (2E)-Octadecenoyl-[acp] + H2O (R07764, EC 2.3.1.-, 4.2.1.-). Catalysed by 3-hydroxyacyl-[acyl-carrier-protein] dehydratase: AB672_02080, AB672_11585.

The pathway described above: Fatty acid metabolism - Xylella taiwanensis
KEGG pathway xtw01212
Class: Pathway map

Modules complete in this genome
- beta-Oxidation, acyl-CoA synthesis (M00086)
- Fatty acid biosynthesis, initiation (M00082)
- Fatty acid biosynthesis, elongation (M00083)
